160422_test (tlawrence3/Tasmanian-Devil): Tryptophan metabolism
Organism: Saccharomyces cerevisiae S288C
9 reactions and 8 genes.
The model file names no subsystems; reactions are grouped by the subsystem or pathway that their identifiers have in BiGG, VMH, KEGG or MetaCyc, so a group may be only a fragment of its pathway.

1. Acetyl CoA C acetyltransferase  mitochondrial (R_ACACT1m), EC 2.3.1.9
   2 Acetyl_CoA → Acetoacetyl_CoA + Coenzyme_A  (mitochondrion)
   Genes: ERG10 [YPL028W]

2. L Tryptophanoxygen 2 3 oxidoreductase  decyclizing (R_TRPO2), EC 1.13.11.11, 1.13.11.52
   O2 + L_Tryptophan → L_Formylkynurenine  (cytosol)
   Genes: BNA2 [YJR078W]

3. N Formyl L kynurenine amidohydrolase (R_FKYNH), EC 3.5.1.9
   L_Formylkynurenine + H2O → L_Kynurenine + Formate + H  (cytosol)
   Genes: BNA7 [YDR428C]

4. Kynureninase (R_KYN), EC 3.7.1.3
   L_Kynurenine + H2O → L_Alanine + Anthranilate + H  (cytosol)
   Genes: BNA5 [YLR231C]

5. Kynurenine 3 monooxygenase (R_KYN3OX), EC 1.14.13.9
   L_Kynurenine + H + Nicotinamide adenine dinucleotide phosphate reduced + O2 → H2O + 3 Hydroxy L kynurenine + Nicotinamide adenine dinucleotide phosphate  (cytosol)
   Genes: BNA4 [YBL098W]

6. 3 Hydroxy L kynurenine hydrolase (R_HKYNH), EC 3.7.1.3
   H2O + 3 Hydroxy L kynurenine → 3_Hydroxyanthranilate + L_Alanine  (cytosol)
   Genes: BNA5 [YLR231C]

7. 3 hydroxyanthranilate 3 4 dioxygenase (R_3HAO), EC 1.13.11.6
   3_Hydroxyanthranilate + O2 → 2 Amino 3 carboxymuconate semialdehyde + H  (cytosol)
   Genes: BNA1 [YJR025C]

8. Quinolinate Synthase  Eukaryotic (R_QUILSYN)
   2 Amino 3 carboxymuconate semialdehyde → H2O + H + Quinolinate  (cytosol)

9. Tryptophan transaminase (R_TRPTA), EC 2.6.1.27
   2_Oxoglutarate + L_Tryptophan ⇌ L_Glutamate + Indolepyruvate  (cytosol)
   Genes: ARO8 [YGL202W] or ARO9 [YHR137W]

Genes: BNA1, ERG10, BNA7, BNA5, BNA4, BNA2, ARO8, ARO9